blankName (saracardoso/Metabolic_Models): Chondroitin / heparan sulfate biosynthesis
Organism: Homo sapiens
45 reactions and 44 genes.

1. MAR07200, EC 2.4.2.26
   [protein]-L-serine + UDP-xylose -> H+ + UDP + Xyl-L-Ser-[protein]  (endoplasmic reticulum)
   Genes: XYLT2 or XYLT1

2. MAR07202, EC 2.4.1.133
   UDP-galactose + Xyl-L-Ser-[protein] -> Gal-Xyl-L-Ser-[protein] + H+ + UDP  (Golgi apparatus)
   Genes: B4GALT7

3. MAR07203, EC 2.4.1.134
   Gal-Xyl-L-Ser-[protein] + UDP-galactose -> Gal2-Xyl-L-Ser-[protein] + H+ + UDP  (Golgi apparatus)
   Genes: B3GALT6

4. MAR07205, EC 2.4.1.135
   Gal2-Xyl-L-Ser-[protein] + UDP-glucuronate -> 3-beta-D-glucuronosyl-3-beta-D-galactosyl-4-beta-D-galactosyl-O-beta-D-xylosylprotein + H+ + UDP  (Golgi apparatus)
   Genes: B3GAT1 or B3GAT2 or B3GAT3

5. MAR07206, EC 2.4.1.174
   3-beta-D-glucuronosyl-3-beta-D-galactosyl-4-beta-D-galactosyl-O-beta-D-xylosylprotein + UDP-N-acetyl-D-galactosamine -> chondroitin sulfate precursor (GalNAc-GlcA-(Gal)2-Xyl-L-Ser (protein)) + H+ + UDP  (Golgi apparatus)
   Genes: CSGALNACT1 or CSGALNACT2

6. MAR07491, EC 2.8.2.5, 2.8.2.35
   chondroitin sulfate precursor (GalNAc-GlcA-(Gal)2-Xyl-L-Ser (protein)) + 2 PAPS -> chondroitin sulfate A (GalNAc4S-GlcA), B (IdoA2S-GalNAc4S), and E (GalNAc4,6diS-GlcA), precursor 1 + 2 H+ + 2 PAP  (Golgi apparatus)
   Genes: CHST12 or CHST14 or CHST11 or CHST13

7. MAR07492, EC 2.8.2.17
   chondroitin sulfate A (GalNAc4S-GlcA), B (IdoA2S-GalNAc4S), and E (GalNAc4,6diS-GlcA), precursor 1 + 2 PAPS -> chondroitin sulfate E (GalNAc4,6diS-GlcA), precursor 2 + 2 H+ + 2 PAP  (Golgi apparatus)
   Genes: CHST7

8. MAR07493, EC 2.4.1.175, 2.4.1.226
   chondroitin sulfate E (GalNAc4,6diS-GlcA), precursor 2 + UDP-glucuronate -> chondroitin sulfate E (GalNAc4,6diS-GlcA), precursor 3 + H+ + UDP  (Golgi apparatus)
   Genes: CHPF2 or CHPF or CHSY1 or CHSY3

9. MAR07494, EC 2.4.1.226
   chondroitin sulfate E (GalNAc4,6diS-GlcA), precursor 3 + UDP-N-acetylglucosamine -> chondroitin sulfate E (GalNAc4,6diS-GlcA), precursor 4 + H+ + UDP  (Golgi apparatus)
   Genes: CHPF or CHSY1 or CSGALNACT1 or CSGALNACT2 or CHSY3

10. MAR07551
   chondroitin sulfate E (GalNAc4,6diS-GlcA), precursor 4 + PAPS -> chondroitin sulfate E (GalNAc4,6diS-GlcA), precursor 5a + H+ + PAP  (Golgi apparatus)
   Genes: CHST12 or CHST14 or CHST11 or CHST13

11. MAR07553, EC 2.8.2.17
   chondroitin sulfate E (GalNAc4,6diS-GlcA), precursor 5a + PAPS -> chondroitin sulfate E (GalNAc4,6diS-GlcA) proteoglycan + H+ + PAP  (Golgi apparatus)
   Genes: CHST7

12. MAR07552, EC 2.8.2.17, 2.8.2.33
   chondroitin sulfate E (GalNAc4,6diS-GlcA), precursor 4 + PAPS -> chondroitin sulfate E (GalNAc4,6diS-GlcA), precursor 5b + H+ + PAP  (Golgi apparatus)
   Genes: CHST3 or CHST7 or CHST15

13. MAR07554
   chondroitin sulfate E (GalNAc4,6diS-GlcA), precursor 5b + PAPS -> chondroitin sulfate E (GalNAc4,6diS-GlcA) proteoglycan + H+ + PAP  (Golgi apparatus)
   Evidence: PMID 10956661

14. MAR07495, EC 2.4.1.175, 2.4.1.226
   chondroitin sulfate A (GalNAc4S-GlcA), B (IdoA2S-GalNAc4S), and E (GalNAc4,6diS-GlcA), precursor 1 + UDP-glucuronate -> chondroitin sulfate A (GalNAc4S-GlcA) and B (IdoA2S-GalNAc4S), precursor 2 + H+ + UDP  (Golgi apparatus)
   Genes: CHPF2 or CHPF or CHSY1 or CHSY3 Closed in the default model.

15. MAR07496, EC 2.4.1.226
   chondroitin sulfate A (GalNAc4S-GlcA) and B (IdoA2S-GalNAc4S), precursor 2 + UDP-N-acetylglucosamine -> chondroitin sulfate A (GalNAc4S-GlcA) and B (IdoA2S-GalNAc4S), precursor 3 + H+ + UDP  (Golgi apparatus)
   Genes: CHPF or CHSY1 or CSGALNACT1 or CSGALNACT2 or CHSY3 Closed in the default model.

16. MAR07497
   chondroitin sulfate A (GalNAc4S-GlcA) and B (IdoA2S-GalNAc4S), precursor 3 -> chondroitin sulfate B (IdoA2S-GalNAc4S), precursor 4  (Golgi apparatus) Closed in the default model.

17. MAR07509, EC 2.8.2.5, 2.8.2.35
   chondroitin sulfate B (IdoA2S-GalNAc4S), precursor 4 + PAPS -> chondroitin sulfate B (IdoA2S-GalNAc4s), precursor 5 + H+ + PAP  (Golgi apparatus)
   Genes: CHST12 or CHST14 or CHST11 or CHST13 Closed in the default model.

18. MAR07510, EC 5.1.3.19, 2.8.2.-
   chondroitin sulfate B (IdoA2S-GalNAc4s), precursor 5 + PAPS -> chondroitin sulfate B - dermatan sulfate (IdoA2S-GalNAc4S) proteoglycan + H+ + PAP  (Golgi apparatus)
   Genes: DSE or UST Closed in the default model.

19. MAR07498
   chondroitin sulfate A (GalNAc4S-GlcA) and B (IdoA2S-GalNAc4S), precursor 3 + PAPS -> chondroitin sulfate A (GalNAc4S-GlcA) proteoglycan + H+ + PAP  (Golgi apparatus)
   Genes: CHST12 or CHST14 or CHST11 or CHST13 Closed in the default model.

20. MAR07519, EC 2.8.2.17, 2.8.2.33
   chondroitin sulfate precursor (GalNAc-GlcA-(Gal)2-Xyl-L-Ser (protein)) + 2 PAPS -> chondroitin sulfate C (GalNAc6S-GlcA) and D (GlcNAc6S-GlcA2S), precursor 1 + 2 H+ + 2 PAP  (Golgi apparatus)
   Genes: CHST3 or CHST7 or CHST15

21. MAR07490
   chondroitin sulfate C (GalNAc6S-GlcA) and D (GlcNAc6S-GlcA2S), precursor 1 + 2 PAPS -> chondroitin sulfate E (GalNAc4,6diS-GlcA), precursor 2 + 2 H+ + 2 PAP  (Golgi apparatus) Closed in the default model.

22. MAR07520, EC 2.4.1.175, 2.4.1.226
   chondroitin sulfate C (GalNAc6S-GlcA) and D (GlcNAc6S-GlcA2S), precursor 1 + UDP-glucuronate -> chondroitin sulfate C (GalNAc6S-GlcA), precursor 2 + H+ + UDP  (Golgi apparatus)
   Genes: CHPF2 or CHPF or CHSY1 or CHSY3

23. MAR07521, EC 2.4.1.226
   chondroitin sulfate C (GalNAc6S-GlcA), precursor 2 + UDP-N-acetylglucosamine -> chondroitin sulfate C (GalNAc6S-GlcA), precursor 3 + H+ + UDP  (Golgi apparatus)
   Genes: CHPF or CHSY1 or CSGALNACT1 or CSGALNACT2 or CHSY3

24. MAR07522, EC 2.8.2.17, 2.8.2.33
   chondroitin sulfate C (GalNAc6S-GlcA), precursor 3 + PAPS -> chondroitin sulfate C (GalNAc6S-GlcA) proteoglycan + H+ + PAP  (Golgi apparatus)
   Genes: CHST3 or CHST7 or CHST15

25. MAR07534, EC 2.8.2.-
   chondroitin sulfate C (GalNAc6S-GlcA) and D (GlcNAc6S-GlcA2S), precursor 1 + PAPS -> chondroitin sulfate D (GlcNAc6S-GlcA2S) precursor 2 + H+ + PAP  (Golgi apparatus)
   Genes: UST

26. MAR07535, EC 2.4.1.175, 2.4.1.226
   chondroitin sulfate D (GlcNAc6S-GlcA2S) precursor 2 + UDP-glucuronate -> chondroitin sulfate D (GlcNAc6S-GlcA2S), precursor 3 + H+ + UDP  (Golgi apparatus)
   Genes: CHPF2 or CHPF or CHSY1 or CHSY3

27. MAR07536, EC 2.4.1.226
   chondroitin sulfate D (GlcNAc6S-GlcA2S), precursor 3 + UDP-N-acetylglucosamine -> chondroitin sulfate D (GlcNAc6S-GlcA2S), precursor 4 + H+ + UDP  (Golgi apparatus)
   Genes: CHPF or CHSY1 or CSGALNACT1 or CSGALNACT2 or CHSY3

28. MAR07537, EC 2.8.2.17, 2.8.2.33
   chondroitin sulfate D (GlcNAc6S-GlcA2S), precursor 4 + PAPS -> chondroitin sulfate D (GlcNAc6S-GlcA2S), precursor 5 + H+ + PAP  (Golgi apparatus)
   Genes: CHST3 or CHST7 or CHST15

29. MAR07538, EC 2.8.2.-
   chondroitin sulfate D (GlcNAc6S-GlcA2S), precursor 5 + PAPS -> chondroitin sulfate D (GlcNAc6S-GlcA2S) proteoglycan + H+ + PAP  (Golgi apparatus)
   Genes: UST

30. MAR07207, EC 2.4.1.223
   3-beta-D-glucuronosyl-3-beta-D-galactosyl-4-beta-D-galactosyl-O-beta-D-xylosylprotein + UDP-N-acetylglucosamine -> H+ + heparan sulfate, precursor 1 + UDP  (Golgi apparatus)
   Genes: EXTL3 or EXTL2

31. MAR07208, EC 2.4.1.224, 2.4.1.225
   heparan sulfate, precursor 1 + UDP-glucuronate -> H+ + heparan sulfate, precursor 2 + UDP  (Golgi apparatus)
   Genes: EXT2 and EXT1

32. MAR07209, EC 2.4.1.223, 2.4.1.224, 2.4.1.225
   heparan sulfate, precursor 2 + UDP-N-acetylglucosamine -> H+ + heparan sulfate, precursor 3 + UDP  (Golgi apparatus)
   Genes: (EXT2 and EXT1) or EXTL3 or EXTL1

33. MAR07210, EC 2.4.1.224, 2.4.1.225
   heparan sulfate, precursor 3 + UDP-glucuronate -> H+ + heparan sulfate, precursor 4 + UDP  (Golgi apparatus)
   Genes: EXT2 and EXT1

34. MAR07211, EC 2.4.1.223, 2.4.1.224, 2.4.1.225
   heparan sulfate, precursor 4 + UDP-N-acetylglucosamine -> H+ + heparan sulfate, precursor 5 + UDP  (Golgi apparatus)
   Genes: (EXT2 and EXT1) or EXTL3 or EXTL1

35. MAR07212, EC 2.4.1.224, 2.4.1.225
   heparan sulfate, precursor 5 + UDP-glucuronate -> H+ + heparan sulfate, precursor 6 + UDP  (Golgi apparatus)
   Genes: EXT2 and EXT1

36. MAR07213, EC 2.4.1.223, 2.4.1.224, 2.4.1.225
   heparan sulfate, precursor 6 + UDP-N-acetylglucosamine -> H+ + heparan sulfate, precursor 7 + UDP  (Golgi apparatus)
   Genes: (EXT2 and EXT1) or EXTL3 or EXTL1

37. MAR07214, EC 2.4.1.224, 2.4.1.225
   heparan sulfate, precursor 7 + UDP-glucuronate -> H+ + heparan sulfate, precursor 8 + UDP  (Golgi apparatus)
   Genes: EXT2 and EXT1

38. MAR07215, EC 2.4.1.223, 2.4.1.224, 2.4.1.225
   heparan sulfate, precursor 8 + UDP-N-acetylglucosamine -> H+ + heparan sulfate, precursor 9 + UDP  (Golgi apparatus)
   Genes: (EXT2 and EXT1) or EXTL3 or EXTL1

39. MAR07216, EC 2.8.2.8
   4 H2O + heparan sulfate, precursor 9 + 4 PAPS -> 4 acetate + 4 H+ + heparan sulfate, precursor 10 + 4 PAP  (Golgi apparatus)
   Genes: NDST1 or NDST4 or NDST3 or NDST2 or ENSG00000272916

40. MAR07217, EC 5.1.3.17
   heparan sulfate, precursor 10 -> heparan sulfate, precursor 11  (Golgi apparatus)
   Genes: GLCE

41. MAR07218, EC 2.8.2.-
   heparan sulfate, precursor 11 + 2 PAPS -> 2 H+ + heparan sulfate, precursor 12 + 2 PAP  (Golgi apparatus)
   Genes: HS2ST1

42. MAR07219, EC 2.8.2.-
   heparan sulfate, precursor 12 + 3 PAPS -> 3 H+ + heparan sulfate, precursor 13 + 3 PAP  (Golgi apparatus)
   Genes: HS6ST1 or HS6ST2 or HS6ST3

43. MAR07220, EC 2.8.2.23
   heparan sulfate, precursor 13 + PAPS -> H+ + heparan sulfate, precursor 14 + PAP  (Golgi apparatus)
   Genes: HS3ST1 or HS3ST4 or HS3ST5

44. MAR07221, EC 2.8.2.23, 2.8.2.29
   heparan sulfate, precursor 14 + PAPS -> H+ + heparan sulfate, precursor 15 + PAP  (Golgi apparatus)
   Genes: HS3ST2 or HS3ST4 or HS3ST5

45. MAR07222, EC 2.8.2.23, 2.8.2.30
   heparan sulfate, precursor 15 + PAPS -> H+ + heparan sulfate proteoglycan + PAP  (Golgi apparatus)
   Genes: HS3ST1 or HS3ST3B1 or HS3ST3A1 or HS3ST6 or HS3ST4 or HS3ST5

Genes: XYLT2, XYLT1, B4GALT7, B3GALT6, B3GAT1, B3GAT2, B3GAT3, CSGALNACT1, CSGALNACT2, EXTL3, EXTL2, EXT2, EXT1, EXTL1, NDST1, NDST4, NDST3, NDST2, ENSG00000272916, GLCE, HS2ST1, HS6ST1, HS6ST2, HS6ST3, HS3ST1, HS3ST4, HS3ST5, HS3ST2, HS3ST3B1, HS3ST3A1, HS3ST6, CHST12, CHST14, CHST11, CHST13, CHST7, CHPF2, CHPF, CHSY1, CHSY3, DSE, UST, CHST3, CHST15